Glyoxylate and dicarboxylate metabolism in Apilactobacillus kunkeei DSM 12361 = ATCC 700308
Subsystem of Lactobacillus kunkeei DSM 12361 = ATCC 700308 (Tjmoutinho/Lactobacillus), a genome-scale metabolic model of Apilactobacillus kunkeei DSM 12361 = ATCC 700308. It holds 4 reactions and 3 genes.
The model file names no subsystems; reactions are grouped by the subsystem or pathway that their identifiers have in BiGG, VMH, KEGG or MetaCyc, so a group may be only a fragment of its pathway.

- NAD + Glycerate ⇌ NADH + H+ + Tartronate semialdehyde in the cytosol. (R)-Glycerate:NAD+ oxidoreductase (EC 1.1.1.60), encoded by 1423768_._3_._peg_._1039 or 1423768_._3_._peg_._1039.
- NADP + Glycerate ⇌ NADPH + H+ + Tartronate semialdehyde in the cytosol. (R)-Glycerate:NADP+ oxidoreductase (EC 1.1.1.60), encoded by 1423768_._3_._peg_._1039 or 1423768_._3_._peg_._1039.
- NAD + Glycine + Tetrahydrofolate ⇌ NADH + CO2 + NH3 + 5-10-Methylenetetrahydrofolate in the cytosol. glycine synthase (EC 1.4.4.2, 1.8.1.4, 2.1.2.10), encoded by 1423768_._3_._peg_._1240.
- H+ + Hydroxypyruvate ⇌ CO2 + Glycolaldehyde in the cytosol. hydroxypyruvate carboxy-lyase (glycolaldehyde-forming) (EC 4.1.1.40), encoded by 1423768_._3_._peg_._167.